Pathway: Purine metabolism - Enterobacter sp. R4-368
KEGG pathway enr00230
Organism: Enterobacter sp. R4-368 (Prokaryotes > Bacteria > Enterobacteria > Enterobacter)
Derived from the reference map by orthology, which does not show that the pathway is active here.
Class: Metabolism > Nucleotide metabolism

De novo purine biosynthesis, PRPP + glutamine => IMP (module M00048, complete in this genome):
1) 5-Phospho-alpha-D-ribose 1-diphosphate + L-Glutamine => 5-Phosphoribosylamine. 5-Phosphoribosylamine + Diphosphate + L-Glutamate <=> L-Glutamine + 5-Phospho-alpha-D-ribose 1-diphosphate + H2O (R01072, EC 2.4.2.14). Catalysed by amidophosphoribosyltransferase: H650_07460.
2) 5-Phosphoribosylamine => 5'-Phosphoribosylglycinamide. ATP + 5-Phosphoribosylamine + Glycine <=> ADP + Orthophosphate + 5'-Phosphoribosylglycinamide (R04144, EC 6.3.4.13). Catalysed by phosphoribosylamine---glycine ligase: H650_16595.
3) 5'-Phosphoribosylglycinamide => 5'-Phosphoribosyl-N-formylglycinamide. 10-Formyltetrahydrofolate + 5'-Phosphoribosylglycinamide <=> Tetrahydrofolate + 5'-Phosphoribosyl-N-formylglycinamide (R04325, EC 2.1.2.2). Catalysed by phosphoribosylglycinamide formyltransferase 1: H650_08275. Alternatively: Formate + ATP + 5'-Phosphoribosylglycinamide <=> ADP + Orthophosphate + 5'-Phosphoribosyl-N-formylglycinamide (R06974, EC 6.3.1.21). Catalysed by phosphoribosylglycinamide formyltransferase 2: H650_04975.
4) 5'-Phosphoribosyl-N-formylglycinamide => 2-(Formamido)-N1-(5'-phosphoribosyl)acetamidine. ATP + 5'-Phosphoribosyl-N-formylglycinamide + L-Glutamine + H2O <=> ADP + Orthophosphate + 2-(Formamido)-N1-(5'-phosphoribosyl)acetamidine + L-Glutamate (R04463, EC 6.3.5.3). Catalysed by phosphoribosylformylglycinamidine synthase: H650_08555.
5) 2-(Formamido)-N1-(5'-phosphoribosyl)acetamidine => Aminoimidazole ribotide. ATP + 2-(Formamido)-N1-(5'-phosphoribosyl)acetamidine <=> ADP + Orthophosphate + Aminoimidazole ribotide (R04208, EC 6.3.3.1). Catalysed by phosphoribosylformylglycinamidine cyclo-ligase: H650_08270.
6) Aminoimidazole ribotide => 5-Carboxyamino-1-(5-phospho-D-ribosyl)imidazole. ATP + Aminoimidazole ribotide + HCO3- <=> ADP + Orthophosphate + 5-Carboxyamino-1-(5-phospho-D-ribosyl)imidazole (R07404, EC 6.3.4.18). Catalysed by 5-(carboxyamino)imidazole ribonucleotide synthase: H650_21100.
7) 5-Carboxyamino-1-(5-phospho-D-ribosyl)imidazole <=> 1-(5-Phospho-D-ribosyl)-5-amino-4-imidazolecarboxylate (R07405, EC 5.4.99.18). Catalysed by 5-(carboxyamino)imidazole ribonucleotide mutase: purE (H650_21105).
8) 1-(5-Phospho-D-ribosyl)-5-amino-4-imidazolecarboxylate <=> 1-(5'-Phosphoribosyl)-5-amino-4-(N-succinocarboxamide)-imidazole. ATP + 1-(5-Phospho-D-ribosyl)-5-amino-4-imidazolecarboxylate + L-Aspartate <=> ADP + Orthophosphate + 1-(5'-Phosphoribosyl)-5-amino-4-(N-succinocarboxamide)-imidazole (R04591, EC 6.3.2.6). Catalysed by phosphoribosylaminoimidazole-succinocarboxamide synthase: H650_08155.
9) 1-(5'-Phosphoribosyl)-5-amino-4-(N-succinocarboxamide)-imidazole <=> 1-(5'-Phosphoribosyl)-5-amino-4-imidazolecarboxamide. 1-(5'-Phosphoribosyl)-5-amino-4-(N-succinocarboxamide)-imidazole <=> Fumarate + 1-(5'-Phosphoribosyl)-5-amino-4-imidazolecarboxamide (R04559, EC 4.3.2.2). Catalysed by adenylosuccinate lyase: H650_24765.
10) 1-(5'-Phosphoribosyl)-5-amino-4-imidazolecarboxamide => 1-(5'-Phosphoribosyl)-5-formamido-4-imidazolecarboxamide. 10-Formyltetrahydrofolate + 1-(5'-Phosphoribosyl)-5-amino-4-imidazolecarboxamide <=> Tetrahydrofolate + 1-(5'-Phosphoribosyl)-5-formamido-4-imidazolecarboxamide (R04560, EC 2.1.2.3). Catalysed by phosphoribosylaminoimidazolecarboxamide formyltransferase / IMP cyclohydrolase: H650_16600.
11) 1-(5'-Phosphoribosyl)-5-formamido-4-imidazolecarboxamide <=> IMP. IMP + H2O <=> 1-(5'-Phosphoribosyl)-5-formamido-4-imidazolecarboxamide (R01127, EC 3.5.4.10). Catalysed by phosphoribosylaminoimidazolecarboxamide formyltransferase / IMP cyclohydrolase: H650_16600.

Guanine ribonucleotide biosynthesis, IMP => GDP,GTP (module M00050, complete in this genome):
1) IMP => Xanthosine 5'-phosphate. IMP + NAD+ + H2O <=> Xanthosine 5'-phosphate + NADH + H+ (R01130, EC 1.1.1.205). Catalysed by IMP dehydrogenase: H650_08330.
2) Xanthosine 5'-phosphate => GMP. ATP + Xanthosine 5'-phosphate + Ammonia <=> AMP + Diphosphate + GMP (R01230, EC 6.3.5.2). Catalysed by GMP synthase (glutamine-hydrolysing): guaA (H650_08325), H650_12180, H650_24165. Alternatively: ATP + Xanthosine 5'-phosphate + L-Glutamine + H2O <=> AMP + Diphosphate + GMP + L-Glutamate (R01231, EC 6.3.5.2). Catalysed by GMP synthase (glutamine-hydrolysing): guaA, H650_12180, H650_24165.
3) GMP <=> GDP. ATP + GMP <=> ADP + GDP (R00332, EC 2.7.4.8). Catalysed by guanylate kinase: gmk (H650_14575).
4) GDP <=> GTP. ATP + GDP <=> ADP + GTP (R00330, EC 2.7.4.6). Catalysed by nucleoside-diphosphate kinase: H650_08395.

Adenine ribonucleotide biosynthesis, IMP => ADP,ATP (module M00049, complete in this genome):
1) IMP => N6-(1,2-Dicarboxyethyl)-AMP. GTP + IMP + L-Aspartate <=> GDP + Orthophosphate + N6-(1,2-Dicarboxyethyl)-AMP (R01135, EC 6.3.4.4). Catalysed by adenylosuccinate synthase: H650_17555.
2) N6-(1,2-Dicarboxyethyl)-AMP => AMP. N6-(1,2-Dicarboxyethyl)-AMP <=> Fumarate + AMP (R01083, EC 4.3.2.2). Catalysed by adenylosuccinate lyase: H650_24765.
3) AMP <=> ADP. ATP + AMP <=> 2 ADP (R00127, EC 2.7.4.3). Catalysed by adenylate kinase: adk (H650_20970).
4) ADP <=> ATP. ATP + NDP <=> ADP + Nucleoside triphosphate (R00331, EC 2.7.4.6). Catalysed by nucleoside-diphosphate kinase: H650_08395.

Deoxyribonucleotide biosynthesis, ADP/GDP/CDP/UDP => dATP/dGTP/dCTP/dUTP (module M00053, complete in this genome):
1) ADP => dADP. dADP + Thioredoxin disulfide + H2O <=> Thioredoxin + ADP (R02017, EC 1.17.4.1). Catalysed by ribonucleoside-diphosphate reductase alpha chain: H650_07145, H650_09505; ribonucleoside-diphosphate reductase beta chain: H650_07150, H650_09510.
2) dADP <=> dATP. ATP + dADP <=> ADP + dATP (R01137, EC 2.7.4.6). Catalysed by nucleoside-diphosphate kinase: H650_08395.
3) New starting compound: GDP => dGDP. dGDP + Thioredoxin disulfide + H2O <=> GDP + Thioredoxin (R02019, EC 1.17.4.1). Catalysed by ribonucleoside-diphosphate reductase alpha chain: H650_07145, H650_09505; ribonucleoside-diphosphate reductase beta chain: H650_07150, H650_09510.
4) dGDP <=> dGTP. ATP + dGDP <=> ADP + dGTP (R01857, EC 2.7.4.6). Catalysed by nucleoside-diphosphate kinase: H650_08395.
5) New starting compound: CDP => dCDP. dCDP + Thioredoxin disulfide + H2O <=> Thioredoxin + CDP (R02024, EC 1.17.4.1). Catalysed by ribonucleoside-diphosphate reductase alpha chain: H650_07145, H650_09505; ribonucleoside-diphosphate reductase beta chain: H650_07150, H650_09510.
6) dCDP => dCTP. ATP + dCDP <=> ADP + dCTP (R02326, EC 2.7.4.6). Catalysed by nucleoside-diphosphate kinase: H650_08395.
7) New starting compound: UDP => dUDP. dUDP + Thioredoxin disulfide + H2O <=> Thioredoxin + UDP (R02018, EC 1.17.4.1). Catalysed by ribonucleoside-diphosphate reductase alpha chain: H650_07145, H650_09505; ribonucleoside-diphosphate reductase beta chain: H650_07150, H650_09510.
8) dUDP => dUTP. ATP + dUDP <=> ADP + dUTP (R02331, EC 2.7.4.6). Catalysed by nucleoside-diphosphate kinase: H650_08395.

Adenine ribonucleotide degradation, AMP => Urate (module M00958, partly present):
1) AMP => IMP. Reaction R00181. No gene is listed for this step.
2) IMP => Inosine. IMP + H2O <=> Inosine + Orthophosphate (R01126, EC 3.1.3.5, 3.1.3.-). Catalysed by 5'-nucleotidase: H650_22160; 5'/3'-nucleotidase: surE (H650_10185); 5'-nucleotidase / UDP-sugar diphosphatase: ushA (H650_20995); GMP/IMP 5'-nucleotidase: H650_13395.
3) From the substrate of step 1: AMP => Adenosine. AMP + H2O <=> Adenosine + Orthophosphate (R00183, EC 3.1.3.5). Catalysed by 5'-nucleotidase: H650_22160; 5'/3'-nucleotidase: surE; 5'-nucleotidase / UDP-sugar diphosphatase: ushA.
4) Adenosine => Inosine. Adenosine + H2O <=> Inosine + Ammonia (R01560, EC 3.5.4.4). Catalysed by adenosine deaminase: H650_03880; purine-nucleoside/S-methyl-5'-thioadenosine phosphorylase / adenosine deaminase: H650_08735.
5) Inosine <=> Hypoxanthine. Inosine + Orthophosphate <=> Hypoxanthine + alpha-D-Ribose 1-phosphate (R01863, EC 2.4.2.1). Catalysed by purine-nucleoside phosphorylase: deoD (H650_18845); purine-nucleoside/S-methyl-5'-thioadenosine phosphorylase / adenosine deaminase: H650_08735; purine/pyrimidine-nucleoside phosphorylase: H650_20395.
6) Hypoxanthine => Xanthine. Reaction R01768 or R01769. No gene is listed for this step.
7) Xanthine => Urate. Reaction R02103 or R02107. No gene is listed for this step.

Guanine ribonucleotide degradation, GMP => Urate (module M00959, partly present):
1) GMP => Guanosine. GMP + H2O <=> Guanosine + Orthophosphate (R01227, EC 3.1.3.5, 3.1.3.-). Catalysed by 5'-nucleotidase: H650_22160; 5'/3'-nucleotidase: surE; 5'-nucleotidase / UDP-sugar diphosphatase: ushA; GMP/IMP 5'-nucleotidase: H650_13395.
2) Guanosine <=> Guanine. Guanosine + Orthophosphate <=> Guanine + alpha-D-Ribose 1-phosphate (R02147, EC 2.4.2.1). Catalysed by purine-nucleoside phosphorylase: deoD; purine-nucleoside/S-methyl-5'-thioadenosine phosphorylase / adenosine deaminase: H650_08735; purine/pyrimidine-nucleoside phosphorylase: H650_20395.
3) Guanine => Xanthine. Reaction R01676. No gene is listed for this step.
4) Xanthine => Urate. Reaction R02103 or R02107. No gene is listed for this step.

Further reactions:
  (S)-Allantoin <=> Allantoate. (S)-Allantoin + H2O <=> Allantoate (R02425, EC 3.5.2.5). Catalysed by allantoinase: H650_19915.
  D-Ribose 5-phosphate => 5-Phospho-alpha-D-ribose 1-diphosphate. ATP + D-Ribose 5-phosphate <=> AMP + 5-Phospho-alpha-D-ribose 1-diphosphate (R01049, EC 2.7.6.1). Catalysed by ribose-phosphate pyrophosphokinase: H650_01550, H650_13215.
  1-(5'-Phosphoribosyl)-5-amino-4-imidazolecarboxamide <=> 5-Amino-4-imidazolecarboxyamide. 1-(5'-Phosphoribosyl)-5-amino-4-imidazolecarboxamide + Diphosphate <=> 5-Amino-4-imidazolecarboxyamide + 5-Phospho-alpha-D-ribose 1-diphosphate (R04378, EC 2.4.2.7). Catalysed by adenine phosphoribosyltransferase: H650_20945.
  AMP => Adenine. AMP + H2O <=> Adenine + D-Ribose 5-phosphate (R00182, EC 3.2.2.4). Catalysed by AMP nucleosidase: H650_05690; pyrimidine/purine-5'-nucleotide nucleosidase: H650_19935.
  Hypoxanthine => IMP. IMP + Diphosphate <=> Hypoxanthine + 5-Phospho-alpha-D-ribose 1-diphosphate (R01132, EC 2.4.2.8). Catalysed by hypoxanthine phosphoribosyltransferase: H650_19465.
  Adenine <=> Deoxyadenosine. Deoxyadenosine + Orthophosphate <=> Adenine + 2-Deoxy-D-ribose 1-phosphate (R02557, EC 2.4.2.1). Catalysed by purine-nucleoside phosphorylase: deoD.
  dAMP <=> dADP. ATP + dAMP <=> ADP + dADP (R01547, EC 2.7.4.3). Catalysed by adenylate kinase: adk.
  dAMP <=> Deoxyadenosine. dAMP + H2O <=> Deoxyadenosine + Orthophosphate (R02088, EC 3.1.3.5, 3.1.3.89). Catalysed by 5'-nucleotidase: H650_22160; 5'/3'-nucleotidase: surE; 5'-deoxynucleotidase: H650_07330; 5'-nucleotidase / UDP-sugar diphosphatase: ushA.
  Deoxyadenosine => Deoxyinosine. Deoxyadenosine + H2O <=> Deoxyinosine + Ammonia (R02556, EC 3.5.4.4). Catalysed by adenosine deaminase: H650_03880.
  Deoxyinosine <=> Hypoxanthine. Deoxyinosine + Orthophosphate <=> Hypoxanthine + 2-Deoxy-D-ribose 1-phosphate (R02748, EC 2.4.2.1). Catalysed by purine-nucleoside phosphorylase: deoD.
  AMP <=> Adenine. AMP + Diphosphate <=> Adenine + 5-Phospho-alpha-D-ribose 1-diphosphate (R00190, EC 2.4.2.7). Catalysed by adenine phosphoribosyltransferase: H650_20945.
  Inosine <=> IMP. ATP + Inosine <=> ADP + IMP (R01131, EC 2.7.1.73). Catalysed by inosine kinase: H650_20980.
  Adenosine <=> Adenine. Adenosine + Orthophosphate <=> Adenine + alpha-D-Ribose 1-phosphate (R01561, EC 2.4.2.1). Catalysed by purine-nucleoside phosphorylase: deoD; purine-nucleoside/S-methyl-5'-thioadenosine phosphorylase / adenosine deaminase: H650_08735; purine/pyrimidine-nucleoside phosphorylase: H650_20395.
  Xanthine => Xanthosine 5'-phosphate. Xanthosine 5'-phosphate + Diphosphate <=> Xanthine + 5-Phospho-alpha-D-ribose 1-diphosphate (R02142, EC 2.4.2.22, 2.4.2.8). Catalysed by hypoxanthine phosphoribosyltransferase: H650_19465; xanthine phosphoribosyltransferase: H650_20160.
  Xanthosine 5'-phosphate => Xanthosine. Xanthosine 5'-phosphate + H2O <=> Xanthosine + Orthophosphate (R02719, EC 3.1.3.5). Catalysed by 5'-nucleotidase: H650_22160; 5'/3'-nucleotidase: surE; 5'-nucleotidase / UDP-sugar diphosphatase: ushA.
  Xanthosine <=> Xanthine. Xanthosine + Orthophosphate <=> Xanthine + alpha-D-Ribose 1-phosphate (R02297, EC 2.4.2.1). Catalysed by purine-nucleoside phosphorylase: deoD; purine/pyrimidine-nucleoside phosphorylase: H650_20395.
  (S)-Allantoin <=> (R)(-)-Allantoin (R03925, EC 5.1.99.3). Catalysed by allantoin racemase: H650_19910.
  Allantoate => (S)-Ureidoglycine. Allantoate + H2O <=> (S)-Ureidoglycine + Ammonia + CO2 (R02423, EC 3.5.3.9). Catalysed by allantoate deiminase: H650_20085.
  Oxalureate => Oxamate + Carbamoyl phosphate. Carbamoyl phosphate + Oxamate <=> Orthophosphate + Oxalureate (R02937, EC 2.1.3.5). Catalysed by oxamate carbamoyltransferase: H650_20060.
  Carbamoyl phosphate => HCO3- + Ammonia. ATP + Ammonia + HCO3- <=> ADP + Carbamoyl phosphate + H2O (R00150, EC 2.7.2.2). Catalysed by carbamate kinase: H650_17985.
  Oxamate => Oxalate + Ammonia. Oxamate + H2O <=> Oxalate + Ammonia (R11617, EC 3.5.1.126). Catalysed by oxamate amidohydrolase: H650_20070.
  (S)-Ureidoglycine => Glycine + Oxalureate. (S)-Ureidoglycine + Glyoxylate <=> Glycine + Oxalureate (R10908, EC 2.6.1.112). Catalysed by (S)-ureidoglycine---glyoxylate transaminase: H650_20080.
  P1,P4-Bis(5'-adenosyl)tetraphosphate => ADP. P1,P4-Bis(5'-adenosyl)tetraphosphate + H2O <=> 2 ADP (R00125, EC 3.6.1.41). Catalysed by bis(5'-nucleosyl)-tetraphosphatase (symmetrical): apaH (H650_19085).
  ATP => AMP. ATP + H2O <=> AMP + Diphosphate (R00087, EC 3.6.1.9). Catalysed by nucleoside triphosphate diphosphatase: mazG (H650_20000).
  ATP => 3',5'-Cyclic AMP. ATP <=> 3',5'-Cyclic AMP + Diphosphate (R00089, EC 4.6.1.1). Catalysed by adenylate cyclase, class 1: cyaA (H650_16170).
  3',5'-Cyclic AMP => AMP. 3',5'-Cyclic AMP + H2O <=> AMP (R00191, EC 3.1.4.53). Catalysed by 3',5'-cyclic-AMP phosphodiesterase: H650_03195, H650_11620, H650_18415.
  ATP => dATP. ATP + Formate <=> dATP + CO2 + H2O (R11634, EC 1.1.98.6). Catalysed by ribonucleoside-triphosphate reductase (formate): H650_17915.
  GMP => IMP. IMP + Ammonia + NADP+ <=> GMP + NADPH + H+ (R01134, EC 1.7.1.7). Catalysed by GMP reductase: H650_19345.
  GMP <=> Guanosine. ATP + Guanosine <=> ADP + GMP (R01228, EC 2.7.1.73). Catalysed by inosine kinase: H650_20980.
  Guanine => GMP. GMP + Diphosphate <=> Guanine + 5-Phospho-alpha-D-ribose 1-diphosphate (R01229, EC 2.4.2.22, 2.4.2.8). Catalysed by hypoxanthine phosphoribosyltransferase: H650_19465; xanthine phosphoribosyltransferase: H650_20160.
  dGTP => dGMP. dGTP + H2O <=> dGMP + Diphosphate (R01855, EC 3.6.1.-). Catalysed by XTP/dITP diphosphohydrolase: H650_11020.
  dGMP <=> Deoxyguanosine. dGMP + H2O <=> Deoxyguanosine + Orthophosphate (R01968, EC 3.1.3.5, 3.1.3.89). Catalysed by 5'-nucleotidase: H650_22160; 5'/3'-nucleotidase: surE; 5'-deoxynucleotidase: H650_07330; 5'-nucleotidase / UDP-sugar diphosphatase: ushA.
  dGMP <=> dGDP. ATP + dGMP <=> ADP + dGDP (R02090, EC 2.7.4.8). Catalysed by guanylate kinase: gmk.
  N6-Succino-2-amino-2'-deoxyadenylate => dZMP. N6-Succino-2-amino-2'-deoxyadenylate <=> dZMP + Fumarate (R12851, EC 4.3.2.2). Catalysed by adenylosuccinate lyase: H650_24765.
  dZMP => dZDP. dZMP + ATP <=> dZDP + ADP (R12852, EC 2.7.4.8). Catalysed by guanylate kinase: gmk.
  dZDP => dZTP. dZDP + ATP <=> dZTP + ADP (R12853, EC 2.7.4.6). Catalysed by nucleoside-diphosphate kinase: H650_08395.
  Deoxyguanosine <=> Guanine. Deoxyguanosine + Orthophosphate <=> Guanine + 2-Deoxy-D-ribose 1-phosphate (R01969, EC 2.4.2.1). Catalysed by purine-nucleoside phosphorylase: deoD.
  dGTP => Deoxyguanosine. dGTP + H2O <=> Deoxyguanosine + Triphosphate (R01856, EC 3.1.5.1). Catalysed by dGTPase: dgt (H650_19590).
  GTP => GMP. GTP + H2O <=> GMP + Diphosphate (R00426, EC 3.6.1.9). Catalysed by nucleoside triphosphate diphosphatase: mazG.
  GTP => Guanosine 3'-diphosphate 5'-triphosphate. ATP + GTP <=> AMP + Guanosine 3'-diphosphate 5'-triphosphate (R00429, EC 2.7.6.5). Catalysed by GTP pyrophosphokinase: relA (H650_19995); GTP diphosphokinase / guanosine-3',5'-bis(diphosphate) 3'-diphosphatase: H650_14585.
  Guanosine 3'-diphosphate 5'-triphosphate <=> Guanosine 3',5'-bis(diphosphate). Guanosine 3'-diphosphate 5'-triphosphate + H2O <=> Guanosine 3',5'-bis(diphosphate) + Orthophosphate (R03409, EC 3.6.1.11, 3.6.1.40). Catalysed by exopolyphosphatase / guanosine-5'-triphosphate,3'-diphosphate pyrophosphatase: H650_08285, H650_16055.
  Guanosine 3',5'-bis(diphosphate) <=> GDP. Guanosine 3',5'-bis(diphosphate) + H2O <=> GDP + Diphosphate (R00336, EC 3.1.7.2). Catalysed by GTP diphosphokinase / guanosine-3',5'-bis(diphosphate) 3'-diphosphatase: H650_14585.
  GTP => 3',5'-Cyclic GMP. GTP <=> 3',5'-Cyclic GMP + Diphosphate (R00434, EC 4.6.1.1). Catalysed by adenylate cyclase, class 1: cyaA.
  GTP => dGTP. GTP + Formate <=> dGTP + CO2 + H2O (R11633, EC 1.1.98.6). Catalysed by ribonucleoside-triphosphate reductase (formate): H650_17915.
  ITP => IDP. ITP + H2O <=> IDP + Orthophosphate (R00719, EC 3.6.1.73). Catalysed by inosine/xanthosine triphosphatase: yjjX (H650_18900).
  IDP <=> ITP. ATP + IDP <=> ADP + ITP (R00722, EC 2.7.4.6). Catalysed by nucleoside-diphosphate kinase: H650_08395.
  ITP => IMP. ITP + H2O <=> IMP + Diphosphate (R00720, EC 3.6.1.66). Catalysed by XTP/dITP diphosphohydrolase: H650_11020; nucleoside triphosphate diphosphatase: mazG.
  ADP-ribose => D-Ribose 5-phosphate. ADP-ribose + H2O <=> AMP + D-Ribose 5-phosphate (R01054, EC 3.6.1.13, 3.6.1.-). Catalysed by ADP-ribose diphosphatase: nudF (H650_11630); ADP compounds hydrolase: nudE (H650_13385).
  alpha-D-Ribose 1-phosphate <=> D-Ribose 5-phosphate (R01057, EC 5.4.2.2, 5.4.2.7). Catalysed by phosphoglucomutase: H650_22230; phosphopentomutase: H650_18840.
  XTP => Xanthosine 5'-phosphate. XTP + H2O <=> Xanthosine 5'-phosphate + Diphosphate (R02720, EC 3.6.1.66). Catalysed by XTP/dITP diphosphohydrolase: H650_11020.
  dIDP <=> dITP. ATP + dIDP <=> ADP + dITP (R03530, EC 2.7.4.6). Catalysed by nucleoside-diphosphate kinase: H650_08395.
  dITP => 2'-Deoxyinosine 5'-phosphate. dITP + H2O <=> 2'-Deoxyinosine 5'-phosphate + Diphosphate (R03531, EC 3.6.1.66). Catalysed by XTP/dITP diphosphohydrolase: H650_11020.
  2',3'-Cyclic AMP => 3'-AMP. 2',3'-Cyclic AMP + H2O <=> 3'-AMP (R03537, EC 3.1.4.16). Catalysed by 2',3'-cyclic-nucleotide 2'-phosphodiesterase / 3'-nucleotidase: cpdB (H650_17720).
  3'-AMP => Adenosine. 3'-AMP + H2O <=> Adenosine + Orthophosphate (R01562, EC 3.1.3.6). Catalysed by 2',3'-cyclic-nucleotide 2'-phosphodiesterase / 3'-nucleotidase: cpdB; 5'/3'-nucleotidase: surE.
  2',3'-Cyclic GMP => Guanosine 3'-phosphate. 2',3'-Cyclic GMP + H2O <=> Guanosine 3'-phosphate (R05135, EC 3.1.4.16). Catalysed by 2',3'-cyclic-nucleotide 2'-phosphodiesterase / 3'-nucleotidase: cpdB.
  Guanosine 3'-phosphate => Guanosine. Guanosine 3'-phosphate + H2O <=> Guanosine + Orthophosphate (R02148, EC 3.1.3.6). Catalysed by 2',3'-cyclic-nucleotide 2'-phosphodiesterase / 3'-nucleotidase: cpdB; 5'/3'-nucleotidase: surE.
  Sulfate => Adenylyl sulfate. ATP + Sulfate <=> Diphosphate + Adenylyl sulfate (R00529, EC 2.7.7.4). Catalysed by sulfate adenylyltransferase subunit 1: cysN (H650_10220); sulfate adenylyltransferase subunit 2: H650_10225.
  Adenylyl sulfate => 3'-Phosphoadenylyl sulfate. ATP + Adenylyl sulfate <=> ADP + 3'-Phosphoadenylyl sulfate (R00509, EC 2.7.1.25). Catalysed by adenylylsulfate kinase: H650_00280, H650_10215.

Modules complete in this genome:
  De novo purine biosynthesis, PRPP + glutamine => IMP (M00048)
  Adenine ribonucleotide biosynthesis, IMP => ADP,ATP (M00049)
  Guanine ribonucleotide biosynthesis, IMP => GDP,GTP (M00050)
  Deoxyribonucleotide biosynthesis, ADP/GDP/CDP/UDP => dATP/dGTP/dCTP/dUTP (M00053)
  PRPP biosynthesis, ribose-5P => PRPP (M00005)
